Cysteine and methionine metabolism in Methylobacterium extorquens (strain PA1)
Subsystem of Path2Models BMID000000141395, a genome-scale metabolic model of Methylobacterium extorquens (strain PA1). It holds 35 reactions and 46 genes.
The model assigns no subsystems; reactions are grouped by the KEGG pathway of their KEGG reaction, so a group may be only a fragment of its pathway. Arrows are two-way because the pipeline did not curate directions.

- ATP + L-aspartate(1-) <-> 4-phosphonato-L-aspartic acid(2-) + ADP in the intracellular. ATP:L-aspartate 4-phosphotransferase (EC 2.7.2.4), encoded by Mext_0958 or MetaCyc_GI32_1883_MONOMER or MetaCyc_GI32_975_MONOMER.
- H(+) + 4-phosphonato-L-aspartic acid(2-) + NADPH <-> L-aspartate 4-semialdehyde + NADP(+) + phosphate in the intracellular. L-Aspartate-4-semialdehyde:NADP+ oxidoreductase (phosphorylating) (EC 1.2.1.11), encoded by Mext_2702 or MetaCyc_GI32_2750_MONOMER.
- H(+) + NADH(2-) + L-aspartate 4-semialdehyde <-> L-homoserine zwitterion + NAD(+) in the intracellular. L-Homoserine:NAD+ oxidoreductase (EC 1.1.1.3), encoded by Mext_1967.
- H(+) + L-aspartate 4-semialdehyde + NADPH <-> L-homoserine zwitterion + NADP(+) in the intracellular. L-homoserine:NADP+ oxidoreductase (EC 1.1.1.3), encoded by Mext_1967 or MetaCyc_GI32_2009_MONOMER.
- CoA + O-acetyl-L-homoserine zwitterion <-> acetyl-CoA(4-) + L-homoserine zwitterion in the intracellular. Acetyl-CoA:L-homoserine O-acetyltransferase (EC 2.3.1.31), encoded by Mext_1760 or Mext_3376 or Mext_4067 or MetaCyc_GI32_1800_MONOMER.
- CoA + O-acetyl-L-serine zwitterion <-> acetyl-CoA(4-) + L-serine in the intracellular. acetyl-CoA:L-serine O-acetyltransferase (EC 2.3.1.30), encoded by Mext_1176 or Mext_2111 or MetaCyc_GI32_1207_MONOMER or MetaCyc_GI32_2152_MONOMER.
- 2-aminoacrylic acid + H2O <-> L-serine in the intracellular. L-Serine hydro-lyase (EC 4.3.1.17), encoded by Mext_3740.
- H2O + L-cystathionine dizwitterion <-> homocysteine zwitterion + L-serine in the intracellular. L-serine hydro-lyase (adding homocysteine; L-cystathionine-forming) (EC 4.2.1.22), encoded by MetaCyc_GI32_990_MONOMER.
- L-methionine zwitterion + (6S)-5,6,7,8-tetrahydrofolate <-> homocysteine zwitterion + 5-methyltetrahydrofolate(2-) in the intracellular. 5-Methyltetrahydrofolate:L-homocysteine S-methyltransferase (EC 2.1.1.13, 2.1.1.14), encoded by Mext_1601 or MetaCyc_GI32_1640_MONOMER.
- H2O + L-cystathionine dizwitterion <-> homocysteine zwitterion + NH4(+) + pyruvate in the intracellular. L-cystathionine L-homocysteine-lyase (deaminating; pyruvate-forming) (EC 4.4.1.8), encoded by Mext_4252 or MetaCyc_GI32_4309_MONOMER.
- S-adenosyl-L-homocysteine + H2O <-> homocysteine zwitterion + adenosine in the intracellular. S-Adenosyl-L-homocysteine hydrolase (EC 3.3.1.1), encoded by Mext_4433 or MetaCyc_GI32_4493_MONOMER.
- O-succinyl-L-homoserinate(1-) + hydrogen sulfide <-> homocysteine zwitterion + succinate(2-) in the intracellular. O4-succinyl-L-homoserine:hydrogen sulfide S-(3-amino-3-carboxypropyl)transferase (EC 2.5.1.-, 2.5.1.48, 4.2.99.9), encoded by Mext_2858.
- H(+) + thioredoxin + trioxidosulfanidosulfate(1-) + O-acetyl-L-homoserine zwitterion <-> homocysteine zwitterion + thioredoxin disulfide + acetate + HSO(3)(-) in the intracellular. O-acetyl-L-homoserine acetate-lyase (L-homocysteine forming) (EC 2.5.1.49), encoded by Mext_2858 or Mext_2541 or Mext_3330 or Mext_4604.
- acetate + L-cysteine zwitterion <-> O-acetyl-L-serine zwitterion + hydrogen sulfide in the intracellular. O3-acetyl-L-serine:hydrogen-sulfide 2-amino-2-carboxyethyltransferase (EC 2.5.1.47, 2.5.1.49, 2.5.1.65, 4.2.99.8), encoded by Mext_0973 or Mext_1391 or MetaCyc_GI32_990_MONOMER.
- H(+) + S-sulfo-L-cysteine + acetate <-> trioxidosulfanidosulfate(1-) + O-acetyl-L-serine zwitterion in the intracellular. O3-Acetyl-L-serine acetate-lyase (adding hydrogen sulfide) (EC 2.5.1.47, 2.5.1.48), encoded by MetaCyc_GI32_990_MONOMER.
- pyruvate + trioxidosulfanidosulfate(1-) <-> 3-mercaptopyruvate + HSO(3)(-) in the intracellular. 3-Mercaptopyruvate:cyanide sulfurtransferase (EC 2.8.1.2), encoded by Mext_2568.
- 2-oxoglutarate + L-cysteine zwitterion <-> 3-mercaptopyruvate + glutamate(1-) in the intracellular. L-cysteine:2-oxoglutarate aminotransferase (EC 2.6.1.1), encoded by Mext_2070.
- 2-oxoglutarate + L-cysteine zwitterion <-> 3-mercaptopyruvate + L-glutamate in the intracellular. L-Cysteine:2-oxoglutarate aminotransferase (EC 2.6.1.1, 2.6.1.3), encoded by Mext_2070.
- 2-oxoglutarate + L-cysteate(1-) <-> 3-sulfonatopyruvate(2-) + L-glutamate in the intracellular. L-cysteate:2-oxoglutarate aminotransferase (EC 2.6.1.1), encoded by Mext_2070 or MetaCyc_GI32_685_MONOMER.
- 2-oxoglutarate + 3-sulfino-L-alanine <-> 3-sulfinyl-pyruvate + L-glutamate in the intracellular. 3-sulfino-L-alanine:2-oxoglutarate aminotransferase (EC 2.6.1.-, 2.6.1.1), encoded by Mext_2070.
- H2O + D-cysteine zwitterion <-> H(+) + NH4(+) + pyruvate + hydrogen sulfide in the intracellular. D-cysteine sulfide-lyase (deaminating; pyruvate-forming) (EC 4.4.1.15), encoded by Mext_2357 or MetaCyc_GI32_2400_MONOMER.
- H2O + L-cysteine zwitterion <-> H(+) + NH4(+) + pyruvate + hydrogen sulfide in the intracellular. L-Cysteine hydrogen-sulfide-lyase (deaminating; pyruvate-forming) (EC 4.1.99.1, 4.4.1.1, 4.4.1.8), encoded by Mext_4252.
- O-acetyl-L-homoserine zwitterion + hydrogen sulfide <-> homocysteine zwitterion + acetate in the intracellular. O-acetyl-L-homoserine:hydrogen sulfide S-(3-amino-3-carboxypropyl)transferase (EC 2.5.1.49, 4.2.99.10, 4.2.99.8), encoded by Mext_2541 or Mext_3330 or Mext_4604 or Mext_2858 or MetaCyc_GI32_2587_MONOMER or MetaCyc_GI32_3201_MONOMER or MetaCyc_GI32_3382_MONOMER or MetaCyc_GI32_4665_MONOMER.
- H(+) + acetate + L-cystathionine dizwitterion <-> L-cysteine zwitterion + O-acetyl-L-homoserine zwitterion in the intracellular. O-Acetyl-L-homoserine succinate-lyase (adding cysteine) (EC 2.5.1.48, 2.5.1.49, 4.2.99.9), encoded by Mext_2858.
- H(+) + succinate(2-) + L-cystathionine dizwitterion <-> L-cysteine zwitterion + O-succinyl-L-homoserinate(1-) in the intracellular. O-Succinyl-L-homoserine succinate-lyase (adding cysteine) (EC 2.5.1.48, 4.2.99.9), encoded by Mext_2858 or MetaCyc_GI32_2908_MONOMER.
- H2O + L-cystathionine dizwitterion <-> NH4(+) + 2-oxobutanoate + L-cysteine zwitterion in the intracellular. L-cystathionine cysteine-lyase (deaminating; 2-oxobutanoate-forming) (EC 4.4.1.1), encoded by MetaCyc_GI32_990_MONOMER.
- H(+) + H2O + O-succinyl-L-homoserinate(1-) <-> 2 H(+) + NH4(+) + 2-oxobutanoate + succinate(2-) in the intracellular. O-Succinyl-L-homoserine succinate-lyase (deaminating; 2-oxobutanoate-forming) (EC 2.5.1.48, 4.2.99.9), encoded by Mext_2858 or MetaCyc_GI32_2908_MONOMER.
- H2O + L-cystine zwitterion <-> NH4(+) + pyruvate + 3-disulfanyl-L-alanine zwitterion in the intracellular. L-Cystine L-Cysteine-lyase (deaminating) (EC 4.4.1.1, 4.4.1.8), encoded by Mext_4252.
- CoA + O-succinyl-L-homoserinate(1-) <-> L-homoserine zwitterion + succinyl-CoA(5-) in the intracellular. Succinyl-CoA:L-homoserine O-succinyltransferase (EC 2.3.1.46), encoded by Mext_4605.
- H(+) + S-adenosyl-L-homocysteine + L-methionine zwitterion <-> homocysteine zwitterion + S-adenosyl-L-methionine in the intracellular. S-Adenosyl-L-methionine:L-homocysteine S-methyltransferase (EC 2.1.1.-, 2.1.1.10), encoded by Mext_1601.
- H2O + ATP + L-methionine zwitterion <-> diphosphate(3-) + S-adenosyl-L-methionine + phosphate in the intracellular. ATP:L-methionine S-adenosyltransferase (EC 2.5.1.6), encoded by Mext_3306 or MetaCyc_GI32_3358_MONOMER.
- homocysteine zwitterion + betaine <-> N,N-dimethylglycine zwitterion + L-methionine zwitterion in the intracellular. Trimethylaminoacetate:L-homosysteine S-methyltransferase (EC 2.1.1.5), encoded by Mext_1601.
- homocysteine zwitterion + 5-methyltetrahydropteroyltri-L-glutamate(4-) <-> tetrahydropteroyltri-L-glutamate(4-) + L-methionine zwitterion in the intracellular. 5-Methyltetrahydropteroyltri-L-glutamate:L-homocysteine S-methyltransferase (EC 2.1.1.14), encoded by Mext_1601.
- S-methyl-5-thio-alpha-D-ribose 1-phosphate(2-) <-> S-methyl-5-thio-D-ribulose 1-phosphate(2-) in the intracellular. 5-Methylthio-5-deoxy-D-ribose-1-phosphate ketol-isomerase (EC 5.3.1.23), encoded by Mext_0662 or MetaCyc_GI32_673_MONOMER.
- adenine + S-methyl-5-thio-alpha-D-ribose 1-phosphate(2-) <-> 5'-S-methyl-5'-thioadenosine + phosphate in the intracellular. S-methyl-5'-thioadenosine:phosphate S-methyl-5-thio-alpha-D-ribosyl-transferase (EC 2.4.2.28), encoded by Mext_2545 or MetaCyc_GI32_2591_MONOMER.

Genes: Mext_0958, MetaCyc_GI32_1883_MONOMER, MetaCyc_GI32_975_MONOMER, Mext_2702, MetaCyc_GI32_2750_MONOMER, Mext_1967, MetaCyc_GI32_2009_MONOMER, Mext_0662, MetaCyc_GI32_673_MONOMER, Mext_2545, MetaCyc_GI32_2591_MONOMER, Mext_1601, MetaCyc_GI32_1640_MONOMER, Mext_4252, MetaCyc_GI32_4309_MONOMER, Mext_3306, MetaCyc_GI32_3358_MONOMER, Mext_4433, MetaCyc_GI32_4493_MONOMER, Mext_2858, Mext_0973, Mext_1391, MetaCyc_GI32_990_MONOMER, Mext_1176, Mext_2111, MetaCyc_GI32_1207_MONOMER, MetaCyc_GI32_2152_MONOMER, Mext_3740, Mext_2070, MetaCyc_GI32_685_MONOMER, Mext_2357, MetaCyc_GI32_2400_MONOMER, Mext_2568, Mext_1760, Mext_3376, Mext_4067, MetaCyc_GI32_1800_MONOMER, Mext_4605, MetaCyc_GI32_2908_MONOMER, Mext_2541, Mext_3330, Mext_4604, MetaCyc_GI32_2587_MONOMER, MetaCyc_GI32_3201_MONOMER, MetaCyc_GI32_3382_MONOMER, MetaCyc_GI32_4665_MONOMER